A KEGG organism pathway
Organism: Salmonella enterica subsp. enterica serovar Typhimurium DT104 (Prokaryotes > Bacteria > Enterobacteria > Salmonella)
Derived from the reference map by orthology, which does not show that the pathway is active here.

Reaction sequence 1 (genes listed for only part of it)
1. L-Glutamate => 4-Aminobutanoate. Reaction R00261. No gene is listed for this step.
2. 4-Aminobutanoate <=> Succinate semialdehyde. 4-Aminobutanoate + 2-Oxoglutarate <=> Succinate semialdehyde + L-Glutamate (R01648, EC 2.6.1.19). Catalysed by 4-aminobutyrate aminotransferase / (S)-3-amino-2-methylpropionate transaminase / 5-aminovalerate transaminase: gabT (DT104_27941).
3. Succinate semialdehyde => Succinate. Succinate semialdehyde + NAD+ + H2O <=> Succinate + NADH + H+ (R00713, EC 1.2.1.16, 1.2.1.24). Catalysed by succinate-semialdehyde dehydrogenase / glutarate-semialdehyde dehydrogenase: gabD (DT104_27931), DT104_45101; succinate-semialdehyde dehydrogenase: DT104_14941. Alternatively: Succinate semialdehyde + NADP+ + H2O <=> Succinate + NADPH + H+ (R00714, EC 1.2.1.16, 1.2.1.79). Catalysed by succinate-semialdehyde dehydrogenase / glutarate-semialdehyde dehydrogenase: gabD, DT104_45101; succinate-semialdehyde dehydrogenase: DT104_14941.

Further reactions
L-Glutamate <=> Ammonia + 2-Oxoglutarate. L-Glutamate + NAD+ + H2O <=> 2-Oxoglutarate + Ammonia + NADH + H+ (R00243, EC 1.4.1.3). Catalysed by glutamate dehydrogenase (NAD(P)+): gdhA (DT104_17631).
L-Glutamate <=> Ammonia + 2-Oxoglutarate. L-Glutamate + NADP+ + H2O <=> 2-Oxoglutarate + Ammonia + NADPH + H+ (R00248, EC 1.4.1.13, 1.4.1.3, 1.4.1.4). Catalysed by glutamate dehydrogenase (NAD(P)+): gdhA; glutamate dehydrogenase (NADP+): gdhA (DT104_12751); glutamate synthase (NADPH) large chain: gltB (DT104_33231); glutamate synthase (NADPH) small chain: gltD (DT104_33241).
L-Glutamine + 2-Oxoglutarate => L-Glutamate. 2 L-Glutamate + NADP+ <=> L-Glutamine + 2-Oxoglutarate + NADPH + H+ (R00114, EC 1.4.1.13). Catalysed by glutamate synthase (NADPH) large chain: gltB; glutamate synthase (NADPH) small chain: gltD.
L-Glutamate => L-Glutamine. ATP + L-Glutamate + Ammonia <=> ADP + Orthophosphate + L-Glutamine (R00253, EC 6.3.1.2). Catalysed by glutamine synthetase: glnA (DT104_40141).
L-Glutamine => Ammonia + L-Glutamate. L-Glutamine + H2O <=> L-Glutamate + Ammonia (R00256, EC 3.5.1.2, 6.3.5.5). Catalysed by glutaminase: DT104_14951; carbamoyl-phosphate synthase large subunit: carB (DT104_00681); carbamoyl-phosphate synthase small subunit: carA (DT104_00671).
L-Glutamine => Carbamoyl phosphate. 2 ATP + L-Glutamine + HCO3- + H2O <=> 2 ADP + Orthophosphate + L-Glutamate + Carbamoyl phosphate (R00575, EC 6.3.5.5). Catalysed by carbamoyl-phosphate synthase large subunit: carB; carbamoyl-phosphate synthase small subunit: carA.
2-Oxoglutaramate => 2-Oxoglutarate. 2-Oxoglutaramate + H2O <=> 2-Oxoglutarate + Ammonia (R00269, EC 3.5.1.3). Catalysed by omega-amidase: DT104_03091.
L-Glutamine => D-Glucosamine 6-phosphate. L-Glutamine + D-Fructose 6-phosphate <=> L-Glutamate + D-Glucosamine 6-phosphate (R00768, EC 2.6.1.16). Catalysed by glutamine---fructose-6-phosphate transaminase (isomerizing): glmS (DT104_38891).
L-Glutamine => 5-Phosphoribosylamine. 5-Phosphoribosylamine + Diphosphate + L-Glutamate <=> L-Glutamine + 5-Phospho-alpha-D-ribose 1-diphosphate + H2O (R01072, EC 2.4.2.14). Catalysed by amidophosphoribosyltransferase: purF (DT104_24181).
(S)-1-Pyrroline-5-carboxylate <=> L-Glutamate. (S)-1-Pyrroline-5-carboxylate + NAD+ + 2 H2O <=> L-Glutamate + NADH + H+ (R00707, EC 1.2.1.88). Catalysed by RHH-type transcriptional regulator, proline utilization regulon repressor / proline dehydrogenase / delta 1-pyrroline-5-carboxylate dehydrogenase: putA (DT104_11041).
(S)-1-Pyrroline-5-carboxylate <=> L-Glutamate. (S)-1-Pyrroline-5-carboxylate + NADP+ + 2 H2O <=> L-Glutamate + NADPH + H+ (R00708, EC 1.2.1.88). Catalysed by RHH-type transcriptional regulator, proline utilization regulon repressor / proline dehydrogenase / delta 1-pyrroline-5-carboxylate dehydrogenase: putA.
L-Alanine <=> Pyruvate. L-Alanine + 2-Oxoglutarate <=> Pyruvate + L-Glutamate (R00258, EC 2.6.1.2). Catalysed by alanine-synthesizing transaminase: DT104_23871.
2-Oxosuccinamate => Oxaloacetate. 2-Oxosuccinamate + H2O <=> Oxaloacetate + Ammonia (R00348, EC 3.5.1.3). Catalysed by omega-amidase: DT104_03091.
L-Aspartate <=> Oxaloacetate. L-Aspartate + 2-Oxoglutarate <=> Oxaloacetate + L-Glutamate (R00355, EC 2.6.1.1). Catalysed by aspartate aminotransferase: aspC (DT104_09721).
L-Aspartate => Oxaloacetate. L-Aspartate + H2O + Oxygen <=> Oxaloacetate + Ammonia + Hydrogen peroxide (R00357, EC 1.4.3.16). Catalysed by L-aspartate oxidase: nadB (DT104_26951).
L-Aspartate => L-Asparagine. ATP + L-Aspartate + Ammonia <=> AMP + Diphosphate + L-Asparagine (R00483, EC 6.3.1.1). Catalysed by aspartate--ammonia ligase: asnA (DT104_39041).
L-Asparagine => L-Aspartate. L-Asparagine + H2O <=> L-Aspartate + Ammonia (R00485, EC 3.5.1.1). Catalysed by L-asparaginase: ansA (DT104_12701), ansB (DT104_31031), DT104_35811; L-asparaginase / beta-aspartyl-peptidase: ybiK (DT104_08621).
L-Aspartate => Fumarate. L-Aspartate <=> Fumarate + Ammonia (R00490, EC 4.3.1.1). Catalysed by aspartate ammonia-lyase: aspA (DT104_43191).
L-Aspartate <=> D-Aspartate (R00491, EC 5.1.1.13). Catalysed by aspartate racemase: DT104_45001.
L-Aspartate <=> L-Asparagine. ATP + L-Aspartate + L-Glutamine + H2O <=> AMP + Diphosphate + L-Asparagine + L-Glutamate (R00578, EC 6.3.5.4). Catalysed by asparagine synthase (glutamine-hydrolysing): asnB (DT104_07031).
L-Aspartate => N6-(1,2-Dicarboxyethyl)-AMP. GTP + IMP + L-Aspartate <=> GDP + Orthophosphate + N6-(1,2-Dicarboxyethyl)-AMP (R01135, EC 6.3.4.4). Catalysed by adenylosuccinate synthase: purA (DT104_43541).
N6-(1,2-Dicarboxyethyl)-AMP => Fumarate. N6-(1,2-Dicarboxyethyl)-AMP <=> Fumarate + AMP (R01083, EC 4.3.2.2). Catalysed by adenylosuccinate lyase: purB (DT104_12121).
L-Aspartate => N-Carbamoyl-L-aspartate. Carbamoyl phosphate + L-Aspartate <=> Orthophosphate + N-Carbamoyl-L-aspartate (R01397, EC 2.1.3.2). Catalysed by aspartate carbamoyltransferase catalytic subunit: pyrB (DT104_44491); aspartate carbamoyltransferase regulatory subunit: pyrI (DT104_44481).
L-Aspartate => N-(L-Arginino)succinate. ATP + L-Citrulline + L-Aspartate <=> AMP + Diphosphate + N-(L-Arginino)succinate (R01954, EC 6.3.4.5). Catalysed by argininosuccinate synthase: argG (DT104_32841).
N-(L-Arginino)succinate => Fumarate. N-(L-Arginino)succinate <=> Fumarate + L-Arginine (R01086, EC 4.3.2.1). Catalysed by argininosuccinate lyase: argH (DT104_41321).

Name of this pathway: Alanine, aspartate and glutamate metabolism - Salmonella enterica subsp. enterica serovar Typhimurium DT104
KEGG pathway send00250
Class: Metabolism > Amino acid metabolism
